Azotobacter vinelandii CA (jmcamza/biotech-strains-gems): PHAs Metabolism
Organism: Azotobacter vinelandii CA
14 reactions and 2 genes.
The model file names no subsystems; reactions are grouped by the subsystem or pathway that their identifiers have in BiGG, VMH, KEGG or MetaCyc, so a group may be only a fragment of its pathway.

- Coenzyme A + C10:0-Medium-chain length Polyhydroxyalkanoate. → (R)-Hydroxydecanoyl-CoA + Medium-chain length Polyhydroxyalkanoate growing. in the cytosol. DPHAPC100, encoded by ACZ5DL_RS05500.
- (R)-Hydroxydecanoyl-CoA + Medium-chain length Polyhydroxyalkanoate growing. → Coenzyme A + C10:0-Medium-chain length Polyhydroxyalkanoate. in the cytosol. PHAPC100, encoded by phaC.
- (R)-3-Hydroxydodecanoyl-CoA + Medium-chain length Polyhydroxyalkanoate growing. → Coenzyme A + C12:0-Medium-chain length Polyhydroxyalkanoate. in the cytosol. PHAPC120, encoded by phaC.
- Coenzyme A + C12:0-Medium-chain length Polyhydroxyalkanoate. → (R)-3-Hydroxydodecanoyl-CoA + Medium-chain length Polyhydroxyalkanoate growing. in the cytosol. DPHAPC120, encoded by ACZ5DL_RS05500.
- (R)-Hydroxydodecanoyl-5-en-CoA + Medium-chain length Polyhydroxyalkanoate growing. → Coenzyme A + C12:1-Medium-chain length Polyhydroxyalkanoate. in the cytosol. PHAPC121, encoded by phaC.
- Coenzyme A + C12:1-Medium-chain length Polyhydroxyalkanoate. → (R)-Hydroxydodecanoyl-5-en-CoA + Medium-chain length Polyhydroxyalkanoate growing. in the cytosol. DPHAPC121, encoded by ACZ5DL_RS05500.
- (R)-3-hydroxytetradecanoyl-coa + Medium-chain length Polyhydroxyalkanoate growing. → Coenzyme A + C14:0-Medium-chain length Polyhydroxyalkanoate. in the cytosol. PHAPC140, encoded by phaC.
- Coenzyme A + C14:0-Medium-chain length Polyhydroxyalkanoate. → (R)-3-hydroxytetradecanoyl-coa + Medium-chain length Polyhydroxyalkanoate growing. in the cytosol. DPHAPC140, encoded by ACZ5DL_RS05500.
- (R)-3-hydroxy-cis-myristol-7-eoyl-CoA + Medium-chain length Polyhydroxyalkanoate growing. → Coenzyme A + C14:1-Medium-chain length Polyhydroxyalkanoate. in the cytosol. PHAPC141, encoded by phaC.
- Coenzyme A + C14:1-Medium-chain length Polyhydroxyalkanoate. → (R)-3-hydroxy-cis-myristol-7-eoyl-CoA + Medium-chain length Polyhydroxyalkanoate growing. in the cytosol. DPHAPC141, encoded by ACZ5DL_RS05500.
- (R)-Hydroxyhexanoyl-CoA + Medium-chain length Polyhydroxyalkanoate growing. → Coenzyme A + C6:0-Medium-chain length Polyhydroxyalkanoate in the cytosol. PHAPC60, encoded by phaC.
- Coenzyme A + C6:0-Medium-chain length Polyhydroxyalkanoate → (R)-Hydroxyhexanoyl-CoA + Medium-chain length Polyhydroxyalkanoate growing. in the cytosol. DPHAPC60, encoded by ACZ5DL_RS05500.
- (R)-Hydroxyoctanoyl-CoA + Medium-chain length Polyhydroxyalkanoate growing. → Coenzyme A + C8:0-Medium-chain length Polyhydroxyalkanoate. in the cytosol. PHAPC80, encoded by phaC.
- Coenzyme A + C8:0-Medium-chain length Polyhydroxyalkanoate. → (R)-Hydroxyoctanoyl-CoA + Medium-chain length Polyhydroxyalkanoate growing. in the cytosol. DPHAPC80, encoded by ACZ5DL_RS05500.